One subsystem of Lactobacillus delbrueckii subsp. bulgaricus strain Vib44 (Tjmoutinho/Lactobacillus), a genome-scale metabolic model of Lactobacillus delbrueckii subsp. bulgaricus: 7 reactions and 8 genes.
The model file names no subsystems; reactions are grouped by the subsystem or pathway that their identifiers have in BiGG, VMH, KEGG or MetaCyc, so a group may be only a fragment of its pathway.

- UTP + D-Tagatose 6-phosphate <-> UDP + H+ + D-Tagatose 1,6-biphosphate in the cytosol. UTP:D-Tagatose 6-phosphate 1-phosphotransferase (EC 2.7.1.11), encoded by 1585_._11_._peg_._1810 or 1585_._11_._peg_._1811.
- CTP + D-Tagatose 6-phosphate <-> H+ + CDP + D-Tagatose 1,6-biphosphate in the cytosol. CTP:D-Tagatose 6-phosphate 1-phosphotransferase (EC 2.7.1.11), encoded by 1585_._11_._peg_._1810 or 1585_._11_._peg_._1811.
- ATP + D-Tagatose 6-phosphate <-> ADP + H+ + D-Tagatose 1,6-biphosphate in the cytosol. ATP:D-tagatose-6-phosphate 1-phosphotransferase (EC 2.7.1.11, 2.7.1.144, 2.7.1.56), encoded by 1585_._11_._peg_._1686 or (1585_._11_._peg_._1234 or 1585_._11_._peg_._2039) or (1585_._11_._peg_._1810 or 1585_._11_._peg_._1811).
- ITP + D-Tagatose 6-phosphate <-> H+ + IDP + D-Tagatose 1,6-biphosphate in the cytosol. ITP:D-Tagatose 6-phosphate 1-phosphotransferase (EC 2.7.1.11), encoded by 1585_._11_._peg_._1810 or 1585_._11_._peg_._1811.
- UDP-glucose <-> UDP-galactose in the cytosol. UDPglucose 4-epimerase (EC 5.1.3.2), encoded by 1585_._11_._peg_._2019.
- UDP-galactose <-> UDP-D-galacto-1,4-furanose in the cytosol. UDP-D-galactopyranose furanomutase (EC 5.4.99.9), encoded by 1585_._11_._peg_._1954.
- 2-Dehydro-3-deoxy-D-galactonate 6-phosphate <-> Pyruvate + Glyceraldehyde3-phosphate in the cytosol. 2-dehydro-3-deoxy-D-galactonate-6-phosphate D-glyceraldehyde-3-phosphate-lyase (pyruvate-forming) (EC 4.1.2.21, 4.1.2.55), encoded by 1585_._11_._peg_._185.

Subsystem: Galactose metabolism